One subsystem of Caulo (uditakankananonononono/mega27-02-virtual-cell), a genome-scale metabolic model of an organism or community that the file does not name: 4 reactions and 6 genes.
The model file names no subsystems; reactions are grouped by the subsystem or pathway that their identifiers have in BiGG, VMH, KEGG or MetaCyc, so a group may be only a fragment of its pathway.

- 3-(4-Hydroxyphenyl)pyruvate + O2 => CO2 + Homogentisate in the cytosol. 4 Hydroxyphenylpyruvateoxygen oxidoreductase (EC 1.13.11.27), encoded by CCNA_02616. Rhea 16189, 16190; KEGG R02521; MetaNetX MNXR94843.
- Homogentisate + O2 => 4 Maleylacetoacetate + H+ in the cytosol. Homogentisateoxygen 1 2 oxidoreductase  decyclizing (EC 1.13.11.5), encoded by CCNA_02615. Rhea 15449, 15450; KEGG R02519; MetaNetX MNXR100628.
- 4 Maleylacetoacetate => 4 Fumarylacetoacetate in the cytosol. Maleylacetoacetate isomerase (EC 5.2.1.2), encoded by CCNA_02170 or CCNA_02677 or CCNA_02995 or CCNA_03683. Rhea 14817, 14818; KEGG R03181; MetaNetX MNXR101325.
- 4 Fumarylacetoacetate + H2O => Acetoacetate + Fumarate + H+ in the cytosol. Fumarylacetoacetase (EC 3.7.1.2), no gene assigned. Rhea 10244, 10245; KEGG R01364; MetaNetX MNXR99706.

Genes: CCNA_02616, CCNA_02615, CCNA_02170, CCNA_02677, CCNA_02995, CCNA_03683

Subsystem: Tyrosine metabolism